Stanieria-Cyanosphaera (paromita98/RECONSTRUCTION-OF-GENOME-SCALE-METABOLIC-MODEL): fatty acid biosynthesis initiation (type I)
Organism: Stanieria cyanosphaera
35 reactions and 13 genes.

1. Acetyl-CoA:carbon-dioxide ligase (ADP-forming), EC 6.4.1.2
   ATP + H2CO3 + Acetyl-CoA => Phosphate + H+ + ADP + Malonyl-CoA  (cytosol)
   Genes: NC_019748_1_4239813_4240766 and NC_019748_1_4857922_4858770

2. Malonyl-CoA:[acyl-carrier-protein] S-malonyltransferase, EC 2.3.1.86
   Malonyl-CoA + ACP => CoA + Malonyl-acyl-carrierprotein-  (cytosol)
   Genes: NC_019748_1_245773_247245

3. Octanoyl-[acyl-carrier protein]:malonyl-[acyl-carrier-protein] C-acyltransferase (decarboxylating), EC 2.3.1.179, 2.3.1.41
   H+ + Octanoyl-ACP + Malonyl-acyl-carrierprotein- => CO2 + 3-oxodecanoyl-acp + ACP  (cytosol)
   Genes: NC_019748_1_1023802_1025031 or NC_019748_1_1466437_1467402 or NC_019748_1_245773_247245

4. (3R)-3-Hydroxydecanoyl-[acyl-carrier-protein]:NADP+ oxidoreductase, EC 2.3.1.86
   H+ + NADPH + 3-oxodecanoyl-acp => NADP + (R)-3-Hydroxydecanoyl-[acyl-carrier protein]  (cytosol)
   Genes: NC_019748_1_245773_247245 or NC_019748_1_2458423_2459154

5. (3R)-3-Hydroxybutanoyl-[acyl-carrier-protein] hydro-lyase, EC 2.3.1.86
   (R)-3-Hydroxydecanoyl-[acyl-carrier protein] <=> H2O + (2E)-Decenoyl-[acp]  (cytosol)
   Genes: NC_019748_1_245773_247245

6. Decanoyl-[acyl-carrier protein]:malonyl-CoA C-acyltransferase(decarboxylating, oxoacyl- and enoyl-reducing), EC 2.3.1.86
   H+ + NADH + (2E)-Decenoyl-[acp] => NAD + Decanoyl-ACP  (cytosol)
   Genes: NC_019748_1_245773_247245 or NC_019748_1_2806645_2807409

7. Decanoyl-[acyl-carrier protein]:malonyl-[acyl-carrier-protein] C-acyltransferase (decarboxylating), EC 2.3.1.179, 2.3.1.41
   H+ + Decanoyl-ACP + Malonyl-acyl-carrierprotein- => CO2 + 3-oxododecanoyl-acp + ACP  (cytosol)
   Genes: NC_019748_1_1023802_1025031 or NC_019748_1_1466437_1467402 or NC_019748_1_245773_247245

8. (3R)-3-Hydroxydodecanoyl-[acyl-carrier-protein]:NADP+ oxidoreductase, EC 2.3.1.86
   NADP + D-3-Hydroxydodecanoyl-[acp] <=> H+ + NADPH + 3-oxododecanoyl-acp  (cytosol)
   Genes: NC_019748_1_245773_247245 or NC_019748_1_2458423_2459154

9. acetyl-CoA:[acyl-carrier-protein] S-acetyltransferase, EC 2.3.1.38
   Acetyl-CoA + ACP <=> CoA + Acetyl-ACP  (cytosol)
   Genes: NC_019748_1_3010941_3007651 or NC_019748_1_3016715_3013461 or NC_019748_1_3025589_3022509 or NC_019748_1_3030348_3027214 or NC_019748_1_3038574_3035293

10. Acyl-[acyl-carrier-protein]:malonyl-[acyl-carrier-protein] C-acyltransferase (decarboxylating), EC 2.3.1.179, 2.3.1.41
   H+ + Malonyl-acyl-carrierprotein- + Acetyl-ACP => CO2 + Acetoacetyl-ACP + ACP  (cytosol)
   Genes: NC_019748_1_1023802_1025031 or NC_019748_1_1466437_1467402 or NC_019748_1_245773_247245

11. (3R)-3-Hydroxybutanoyl-[acyl-carrier protein]:NADP+ oxidoreductase, EC 2.3.1.86
   NADP + (R)-3-Hydroxybutanoyl-[acyl-carrier protein] <=> H+ + NADPH + Acetoacetyl-ACP  (cytosol)
   Genes: NC_019748_1_245773_247245 or NC_019748_1_2458423_2459154

12. Decanoyl-[acyl-carrier protein]:malonyl-CoA C-acyltransferase(decarboxylating, oxoacyl- and enoyl-reducing and thioester-hydrolysing), EC 2.3.1.86, 2.3.1.85
   H+ + NADPH + (2E)-Decenoyl-[acp] => NADP + Decanoyl-ACP  (cytosol)
   Genes: NC_019748_1_245773_247245 or NC_019748_1_2806636_2807397

13. Tetradecanoyl-[acyl-carrier protein]:malonyl-[acyl-carrier-protein] C-acyltransferase (decarboxylating), EC 2.3.1.179, 2.3.1.41
   H+ + Myristoyl-ACP + Malonyl-acyl-carrierprotein- => CO2 + 3-oxohexadecanoyl-acp + ACP  (cytosol)
   Genes: NC_019748_1_1023802_1025031 or NC_019748_1_1466437_1467402 or NC_019748_1_245773_247245

14. (3R)-3-Hydroxypalmitoyl-[acyl-carrier-protein]:NADP+ oxidoreductase, EC 2.3.1.86
   NADP + R-3-hydroxypalmitoyl-acyl-carrierprotein- <=> H+ + NADPH + 3-oxohexadecanoyl-acp  (cytosol)
   Genes: NC_019748_1_245773_247245 or NC_019748_1_2458423_2459154

15. dodecanoyl-[acyl-carrier-protein]:malonyl-[acyl-carrier-protein] C-acyltransferase (decarboxylating), EC 2.3.1.179, 2.3.1.41
   H+ + Dodecanoyl-ACP + Malonyl-acyl-carrierprotein- => CO2 + 3-oxotetradecanoyl-acp + ACP  (cytosol)
   Genes: NC_019748_1_1023802_1025031 or NC_019748_1_1466437_1467402 or NC_019748_1_245773_247245

16. (3R)-3-Hydroxytetradecanoyl-[acyl-carrier-protein]:NADP+ oxidoreductase, EC 2.3.1.86
   NADP + HMA <=> H+ + NADPH + 3-oxotetradecanoyl-acp  (cytosol)
   Genes: NC_019748_1_245773_247245 or NC_019748_1_2458423_2459154

17. butyryl-[acyl-carrier protein]:malonyl-[acyl-carrier-protein] C-acyltransferase (decarboxylating), EC 2.3.1.179, 2.3.1.41
   H+ + Butyryl-ACP + Malonyl-acyl-carrierprotein- => CO2 + 3-Oxohexanoyl-[acp] + ACP  (cytosol)
   Genes: NC_019748_1_1023802_1025031 or NC_019748_1_1466437_1467402 or NC_019748_1_245773_247245

18. (3R)-3-Hydroxyhexanoyl-[acyl-carrier-protein]:NADP+ oxidoreductase, EC 2.3.1.86
   NADP + D-3-Hydroxyhexanoyl-[acp] <=> H+ + NADPH + 3-Oxohexanoyl-[acp]  (cytosol)
   Genes: NC_019748_1_245773_247245 or NC_019748_1_2458423_2459154

19. hexanoyl-[acyl-carrier protein]:malonyl-[acyl-carrier-protein] C-acyltransferase (decarboxylating), EC 2.3.1.179, 2.3.1.41
   H+ + Hexanoyl-ACP + Malonyl-acyl-carrierprotein- => CO2 + 3-oxooctanoyl-acp + ACP  (cytosol)
   Genes: NC_019748_1_1023802_1025031 or NC_019748_1_1466437_1467402 or NC_019748_1_245773_247245

20. (3R)-3-Hydroxyoctanoyl-[acyl-carrier-protein]:NADP+ oxidoreductase, EC 2.3.1.86
   NADP + (R)-3-Hydroxyoctanoyl-[acyl-carrier protein] <=> H+ + NADPH + 3-oxooctanoyl-acp  (cytosol)
   Genes: NC_019748_1_245773_247245 or NC_019748_1_2458423_2459154

21. Butyryl-[acyl-carrier protein]:malonyl-CoA C-acyltransferase(decarboxylating, oxoacyl- and enoyl-reducing), EC 2.3.1.86
   H+ + NADH + But-2-enoyl-[acyl-carrier protein] => NAD + Butyryl-ACP  (cytosol)
   Genes: NC_019748_1_245773_247245 or NC_019748_1_2806645_2807409

22. Dodecanoyl-[acyl-carrier protein]:malonyl-CoA C-acyltransferase(decarboxylating, oxoacyl- and enoyl-reducing), EC 2.3.1.86
   H+ + NADH + (2E)-Dodecenoyl-[acp] => NAD + Dodecanoyl-ACP  (cytosol)
   Genes: NC_019748_1_245773_247245 or NC_019748_1_2806645_2807409

23. (3R)-3-Hydroxybutanoyl-[acyl-carrier-protein] hydro-lyase, EC 2.3.1.86
   D-3-Hydroxyhexanoyl-[acp] <=> H2O + (2E)-Hexenoyl-[acp]  (cytosol)
   Genes: NC_019748_1_245773_247245

24. Hexanoyl-[acyl-carrier protein]:malonyl-CoA C-acyltransferase(decarboxylating, oxoacyl- and enoyl-reducing), EC 2.3.1.86
   H+ + NADH + (2E)-Hexenoyl-[acp] => NAD + Hexanoyl-ACP  (cytosol)
   Genes: NC_019748_1_245773_247245 or NC_019748_1_2806645_2807409

25. Hexanoyl-[acyl-carrier protein]:oxoacyl- and enoyl-reducing and thioester-hydrolysing), EC 2.3.1.86, 2.3.1.85
   H+ + NADPH + (2E)-Hexenoyl-[acp] => NADP + Hexanoyl-ACP  (cytosol)
   Genes: NC_019748_1_245773_247245 or NC_019748_1_2806636_2807397

26. (3R)-3-Hydroxypalmitoyl-[acyl-carrier-protein] hydro-lyase, EC 2.3.1.86
   R-3-hydroxypalmitoyl-acyl-carrierprotein- <=> H2O + (2E)-Hexadecenoyl-[acp]  (cytosol)
   Genes: NC_019748_1_245773_247245

27. Hexadecanoyl-[acyl-carrier protein]:malonyl-CoA C-acyltransferase(decarboxylating, oxoacyl- and enoyl-reducing), EC 2.3.1.86
   H+ + NADH + (2E)-Hexadecenoyl-[acp] => NAD + hexadecanoyl-acp  (cytosol)
   Genes: NC_019748_1_245773_247245 or NC_019748_1_2806645_2807409

28. Hexadecanoyl-[acyl-carrier protein:malonyl-CoA C-acyltransferase(decarboxylating, oxoacyl- and enoyl-reducing and thioester-hydrolysing), EC 2.3.1.86, 2.3.1.85
   H+ + NADPH + (2E)-Hexadecenoyl-[acp] => NADP + hexadecanoyl-acp  (cytosol)
   Genes: NC_019748_1_245773_247245 or NC_019748_1_2806636_2807397

29. (3R)-3-Hydroxybutanoyl-[acyl-carrier-protein] hydro-lyase, EC 2.3.1.86
   (R)-3-Hydroxyoctanoyl-[acyl-carrier protein] => H2O + (2E)-Octenoyl-[acp]  (cytosol)
   Genes: NC_019748_1_245773_247245

30. Octanoyl-[acyl-carrier protein]:malonyl-CoA C-acyltransferase(decarboxylating, oxoacyl- and enoyl-reducing), EC 2.3.1.86
   H+ + NADH + (2E)-Octenoyl-[acp] => NAD + Octanoyl-ACP  (cytosol)
   Genes: NC_019748_1_245773_247245 or NC_019748_1_2806645_2807409

31. Octanoyl-[acyl-carrier protein]:malonyl-CoA C-acyltransferase(decarboxylating, oxoacyl- and enoyl-reducing and thioester-hydrolysing), EC 2.3.1.86, 2.3.1.85
   H+ + NADPH + (2E)-Octenoyl-[acp] => NADP + Octanoyl-ACP  (cytosol)
   Genes: NC_019748_1_245773_247245 or NC_019748_1_2806636_2807397

32. (3R)-3-Hydroxypalmitoyl-[acyl-carrier-protein] hydro-lyase, EC 2.3.1.86
   HMA <=> H2O + (2E)-Tetradecenoyl-[acp]  (cytosol)
   Genes: NC_019748_1_245773_247245

33. Tetradecanoyl-[acyl-carrier protein]:malonyl-CoA C-acyltransferase(decarboxylating, oxoacyl- and enoyl-reducing), EC 2.3.1.86
   H+ + NADH + (2E)-Tetradecenoyl-[acp] => NAD + Myristoyl-ACP  (cytosol)
   Genes: NC_019748_1_245773_247245 or NC_019748_1_2806645_2807409

34. Tetradecanoyl-[acyl-carrier protein]:malonyl-CoA C-acyltransferase(decarboxylating, oxoacyl- and enoyl-reducing and thioester-hydrolysing), EC 2.3.1.86, 2.3.1.85
   H+ + NADPH + (2E)-Tetradecenoyl-[acp] => NADP + Myristoyl-ACP  (cytosol)
   Genes: NC_019748_1_245773_247245 or NC_019748_1_2806636_2807397

35. Dodecanoyl-[acyl-carrier protein]: malonyl-CoA C-acyltransferase(decarboxylating, oxoacyl- and enoyl-reducing and thioester-hydrolysing), EC 2.3.1.86, 2.3.1.85
   H+ + NADPH + (2E)-Dodecenoyl-[acp] => NADP + Dodecanoyl-ACP  (cytosol)
   Genes: NC_019748_1_245773_247245 or NC_019748_1_2806636_2807397